Riboflavin metabolism in Macaca mulatta
Subsystem of Path2Models BMID000000140466, a genome-scale metabolic model of Macaca mulatta. It holds 7 reactions and 12 genes.
The model assigns no subsystems; reactions are grouped by the KEGG pathway of their KEGG reaction, so a group may be only a fragment of its pathway. Arrows are two-way because the pipeline did not curate directions.

reaction | equation | compartment | EC | gene rule | PMID
Hydroquinone:oxygen oxidoreductase | 2 H2O + 2 1,4-benzoquinone <-> 2 hydroquinone + dioxygen | intracellular | 1.14.18.1 | TYR | -
FAD nucleotidohydrolase | H2O + FAD <-> 2 H(+) + AMP + flavin mononucleotide | intracellular | 3.6.1.18, 3.6.1.9 | ENPP1 or ENPP3 | -
ATP:FMN adenylyltransferase | H(+) + ATP + flavin mononucleotide <-> diphosphate(3-) + FAD | intracellular | 2.7.7.2 | FLAD1 | -
riboflavin-5-phosphate phosphohydrolase (acid optimum) | H2O + flavin mononucleotide <-> riboflavin + phosphate | intracellular | 3.1.3.-, 3.1.3.2 | ACP6 or ACP2 or ACP5 or ACP3 or ACP4 or ACP1 | -
ATP:riboflavin 5'-phosphotransferase | H(+) + flavin mononucleotide + ADP <-> riboflavin + ATP | intracellular | 2.7.1.26 | RFK | -
CTP:riboflavin 5'-phosphotransferase | H(+) + CDP + flavin mononucleotide <-> riboflavin + CTP(3-) | intracellular | 2.7.1.161 | RFK | -
FADH2:NADP+ oxidoreductase | 2 H(+) + NADPH + FAD <-> H(+) + FADH2 + NADP(+) | intracellular | 1.5.1.30, 1.5.1.45 | BLVRB | -